1261068.4 (emmamglass/bacterialvaginosis_interactions): Glycolysis / Gluconeogenesis
Organism: Gardnerella vaginalis JCP8151B
17 reactions and 23 genes.
The model file names no subsystems; reactions are grouped by the subsystem or pathway that their identifiers have in BiGG, VMH, KEGG or MetaCyc, so a group may be only a fragment of its pathway.
Gene identifiers with a prefix, such as gvg:HMPREF0421_20897, appear to be sequence matches in KEGG and can belong to other species.

1. Glucokinase (rxn33404_c), EC 2.7.1.1, 2.7.1.2
   beta-D-Glucose + ATP <-> beta-D-Glucose 6-phosphate + ADP + H+  (cytosol)
   Genes: gvg:HMPREF0421_20897 or pmo:Pmob_0855

2. Glucose-6-Phosphate Isomerase (rxn34220_c), EC 5.1.3.15, 5.3.1.9
   D-glucose-6-phosphate <-> beta-D-Glucose 6-phosphate  (cytosol)
   Genes: gvh:HMPREF9231_0314

3. Glucose-6-Phosphate Isomerase (rxn33486_c), EC 5.3.1.9
   beta-D-Glucose 6-phosphate <-> D-fructose-6-phosphate  (cytosol)
   Genes: gvh:HMPREF9231_0314

4. 2-Phospho-D-glycerate 2,3-phosphomutase (rxn35234_c), EC 5.4.2.1, 5.4.2.11, 5.4.2.12
   3-Phosphoglycerate <-> 2-Phospho-D-glycerate  (cytosol)
   Genes: bths:CNY62_11350 or gvg:HMPREF0421_20538 or mib:UY43_C0001G0586 or agf:ET445_09960 or bcho:BcFMB_06125

5. 14-3-2-protein (rxn37953_c), EC 4.2.1.11
   2-Phospho-D-glycerate <-> H2O + Phosphoenolpyruvate  (cytosol)
   Genes: gvg:HMPREF0421_20718

6. ATP:pyruvate 2-O-phosphotransferase (rxn35242_c), EC 2.7.1.40
   ADP + Phosphoenolpyruvate + H+ <-> ATP + Pyruvate  (cytosol)
   Genes: gvg:HMPREF0421_20976

7. (S)-Lactate:NAD+ oxidoreductase (rxn34240_c), EC 1.1.1.27
   L-Lactate + NAD <-> NADH + Pyruvate + H+  (cytosol)
   Genes: gva:HMPREF0424_0663 or gvg:HMPREF0421_20527

8. pyruvate dehydrogenase E1 component alpha subunit (rxn31361_c), EC 1.2.4.1, 2.2.1.6, 4.1.1.1
   Pyruvate + TPP + H+ -> CO2 + 2-Hydroxyethyl-ThPP  (cytosol)
   Genes: gvg:HMPREF0421_20896

9. Phosphoglucomutase (rxn33867_c), EC 5.4.2.2, 5.4.2.5
   Glucose-1-phosphate <-> D-glucose-6-phosphate  (cytosol)
   Genes: stur:STURON_00823 or gva:HMPREF0424_0298

10. 3-PGK (rxn38257_c), EC 2.7.2.3
   ATP + 3-Phosphoglycerate <-> 1,3-Bisphospho-D-glycerate + ADP  (cytosol)
   Genes: dsd:GD606_04755 or gvg:HMPREF0421_20767

11. 3-phosphoglyceraldehyde dehydrogenase (rxn38113_c), EC 1.2.1.12, 1.2.1.59
   NAD + Phosphate + Glyceraldehyde3-phosphate <-> NADH + H+ + 1,3-Bisphospho-D-glycerate  (cytosol)
   Genes: gvg:HMPREF0421_21168

12. ALCOHOL-DEHYDROG-RXN (rxn38034_c), EC 1.1.1.1, 1.1.1.71
   Ethanol + NAD <-> NADH + H+ + Acetaldehyde  (cytosol)
   Genes: gvh:HMPREF9231_0240 or gvg:HMPREF0421_20841

13. Alpha-D-Glucose-1-Phosphate Phosphohydrolase (rxn15095_c), EC 3.1.3.10
   H2O + Glucose-1-phosphate -> Phosphate + ALPHA-D-GLUCOSE  (cytosol)
   Genes: gvh:HMPREF9231_1023

14. ATP:alpha-D-glucose 6-phosphotransferase (rxn38359_c), EC 2.7.1.1, 2.7.1.2
   ALPHA-D-GLUCOSE + ATP <-> 6-O-phosphonato-alpha-D-glucopyranose + ADP + H+  (cytosol)
   Genes: gvg:HMPREF0421_20897 or pmo:Pmob_0855

15. RXN-6182 (rxn38399_c), EC 5.3.1.9
   6-O-phosphonato-alpha-D-glucopyranose <-> 6-O-phosphonato-beta-D-fructofuranose  (cytosol)
   Genes: gvh:HMPREF9231_0314

16. 1,6-Diphosphofructose aldolase (rxn38097_c), EC 4.1.2.13
   1,6-di-O-phosphonato-beta-D-fructofuranose <-> Glycerone-phosphate + Glyceraldehyde3-phosphate  (cytosol)
   Genes: gvg:HMPREF0421_20056

17. Triosephosphate Isomerase (rxn33035_c), EC 5.3.1.1
   Glyceraldehyde3-phosphate <-> Glycerone-phosphate  (cytosol)
   Genes: gvg:HMPREF0421_20768

Genes: gvg:HMPREF0421_20897, pmo:Pmob_0855, bths:CNY62_11350, gvg:HMPREF0421_20538, mib:UY43_C0001G0586, agf:ET445_09960, bcho:BcFMB_06125, gva:HMPREF0424_0663, gvg:HMPREF0421_20527, gvg:HMPREF0421_20976, stur:STURON_00823, gva:HMPREF0424_0298, gvh:HMPREF9231_0314, gvg:HMPREF0421_20768, dsd:GD606_04755, gvg:HMPREF0421_20767, gvg:HMPREF0421_20718, gvh:HMPREF9231_0240, gvg:HMPREF0421_20841, gvh:HMPREF9231_1023, gvg:HMPREF0421_20896, gvg:HMPREF0421_20056, gvg:HMPREF0421_21168